heterolactic fermentation in an organism or community that the file does not name
Subsystem of output_orthofinder_from_LF82 (PaulineGHG/aucomana), a genome-scale metabolic model of an organism or community that the file does not name. It holds 13 reactions and 16 genes.

1. enolase (2PGADEHYDRAT-RXN)
   2-phospho-D-glycerate <=> H2O + phosphoenolpyruvate  (cytosol)
   Genes: ECIAI1_2887

2. Pyruvate kinase II (PEPDEPHOS-RXN)
   H+ + phosphoenolpyruvate + ADP => pyruvate + ATP  (cytosol)
   Genes: (ECIAI1_1927) or (ECIAI1_1728)

3. D-lactate dehydrogenase (DLACTDEHYDROGNAD-RXN)
   (R)-lactate + NAD+ <=> pyruvate + NADH + H+  (cytosol)
   Genes: (ECIAI1_2211) or (ECIAI1_1380)

4. alcohol dehydrogenase, propanol-preferring (ALCOHOL-DEHYDROG-RXN)
   ethanol + NAD+ <=> acetaldehyde + NADH + H+  (cytosol)
   Genes: ECIAI1_1482

5. glyceraldehyde-3-phosphate dehydrogenase c (GAPOXNPHOSPHN-RXN)
   D-glyceraldehyde 3-phosphate + phosphate + NAD+ <=> H+ + 3-phospho-D-glyceroyl phosphate + NADH  (cytosol)
   Genes: (ECIAI1_1411) or (ECIAI1_1843)

6. Phosphoglycerate kinase (PHOSGLYPHOS-RXN)
   3-phospho-D-glycerate + ATP <=> 3-phospho-D-glyceroyl phosphate + ADP  (cytosol)
   Genes: ECIAI1_3046

7. glucokinase (GLUCOKIN-RXN)
   D-glucopyranose + ATP => D-glucopyranose 6-phosphate + ADP + H+  (cytosol)
   Genes: ECIAI1_2454

8. glucose-6-phosphate 1-dehydrogenase (GLU6PDEHYDROG-RXN)
   D-glucopyranose 6-phosphate + NADP+ => 6-phospho D-glucono-1,5-lactone + NADPH + H+  (cytosol)
   Genes: ECIAI1_1925

9. 6-phosphogluconolactonase (6PGLUCONOLACT-RXN)
   6-phospho D-glucono-1,5-lactone + H2O => H+ + D-gluconate 6-phosphate  (cytosol)
   Genes: ECIAI1_0735

10. glucose-6-phosphate isomerase (PGLUCISOM-RXN)
   D-glucopyranose 6-phosphate <=> β-D-fructofuranose 6-phosphate  (cytosol)
   Genes: ECIAI1_4250

11. Phosphate acetyltransferase (PHOSACETYLTRANS-RXN)
   phosphate + acetyl-CoA <=> acetyl phosphate + CoA  (cytosol)
   Genes: ECIAI1_2372

12. ribulose-phosphate 3-epimerase (RIBULP3EPIM-RXN)
   D-ribulose 5-phosphate <=> D-xylulose 5-phosphate  (cytosol)
   Genes: ECIAI1_3524

13. phosphoglycerate mutase gpmB (RXN-15513)
   2-phospho-D-glycerate <=> 3-phospho-D-glycerate  (cytosol)
   Genes: ECIAI1_4620

Genes: ECIAI1_2887, ECIAI1_0735, ECIAI1_1482, ECIAI1_2211, ECIAI1_1380, ECIAI1_1411, ECIAI1_1843, ECIAI1_1925, ECIAI1_2454, ECIAI1_1927, ECIAI1_1728, ECIAI1_4250, ECIAI1_2372, ECIAI1_3046, ECIAI1_3524, ECIAI1_4620